Pathway: Sulfur cycle - Actinomyces sp. zg-332
KEGG pathway actm01320
Organism: Actinomyces sp. zg-332 (Prokaryotes > Bacteria > Actinomycetota > Actinomyces)
The steps and any description are KEGG's general ones. This genome's genes are matched to them by orthology.
Class: Pathway map

[Reactions]
- Hydrogen sulfide => L-Cysteine. O-Acetyl-L-serine + Hydrogen sulfide <=> L-Cysteine + Acetate (R00897, EC 2.5.1.47). Catalysed by cysteine synthase: cysK (HCQ94_02265).

[Modules complete in this genome]
- Cysteine biosynthesis, serine => cysteine (M00021)
